Transport in Ligilactobacillus salivarius
Subsystem of Lactobacillus salivarius strain An84 (Tjmoutinho/Lactobacillus), a genome-scale metabolic model of Ligilactobacillus salivarius. It holds 91 reactions and 58 genes.
The model file names no subsystems; reactions are grouped by the subsystem or pathway that their identifiers have in BiGG, VMH, KEGG or MetaCyc, so a group may be only a fragment of its pathway.

1. hydrogenase (ubiquinone-8: 2 protons), EC 1.18.99.1
   2 H+ [cytosol] + H2 [cytosol] + Ubiquinone-8 [cytosol] => 2 H+ [extracellular] + Ubiquinol-8 [cytosol]
   Genes: 1624__SBML_DOTNSBML_DOT__peg_._328

2. L-methionine R-oxide transport via ABC system
   H2O [cytosol] + ATP [cytosol] + L-methionine R-oxide [extracellular] => ADP [cytosol] + Phosphate [cytosol] + H+ [cytosol] + L-methionine R-oxide [cytosol]
   Genes: 1624__SBML_DOTNSBML_DOT__peg_._1012 and 1624__SBML_DOTNSBML_DOT__peg_._1013

3. Lead (Pb+2) ABC transporter
   H2O [cytosol] + ATP [cytosol] + Pb [cytosol] => ADP [cytosol] + Phosphate [cytosol] + H+ [cytosol] + Pb [extracellular]
   Genes: 1624__SBML_DOTNSBML_DOT__peg_._1033 or 1624__SBML_DOTNSBML_DOT__peg_._535

4. glycine transport in/out via proton symport, EC 2.A.3.1.-
   Glycine [extracellular] + H+ [extracellular] <=> Glycine [cytosol] + H+ [cytosol]
   Genes: 1624__SBML_DOTNSBML_DOT__peg_._1385

5. oligopeptide-transporting ATPase, EC 3.6.3.23, 3.A.1.5.-
   H2O [cytosol] + ATP [cytosol] + L-alanylglycine [extracellular] => ADP [cytosol] + Phosphate [cytosol] + H+ [cytosol] + L-alanylglycine [cytosol]
   Genes: 1624__SBML_DOTNSBML_DOT__peg_._974 or 1624__SBML_DOTNSBML_DOT__peg_._976 or 1624__SBML_DOTNSBML_DOT__peg_._975 or (1624__SBML_DOTNSBML_DOT__peg_._1895 or 1624__SBML_DOTNSBML_DOT__peg_._978 or 1624__SBML_DOTNSBML_DOT__peg_._991)

6. Dipeptide transport via ABC system (ala-thr), EC 3.A.1.5.-
   H2O [cytosol] + ATP [cytosol] + ala-L-Thr-L [extracellular] => ADP [cytosol] + Phosphate [cytosol] + H+ [cytosol] + ala-L-Thr-L [cytosol]
   Genes: 1624__SBML_DOTNSBML_DOT__peg_._974 or 1624__SBML_DOTNSBML_DOT__peg_._976 or 1624__SBML_DOTNSBML_DOT__peg_._975 or (1624__SBML_DOTNSBML_DOT__peg_._1895 or 1624__SBML_DOTNSBML_DOT__peg_._978 or 1624__SBML_DOTNSBML_DOT__peg_._991)

7. Dipeptide transport via ABC system (ala-glu), EC 3.A.1.5.-
   H2O [cytosol] + ATP [cytosol] + ala-L-glu-L [extracellular] => ADP [cytosol] + Phosphate [cytosol] + H+ [cytosol] + ala-L-glu-L [cytosol]
   Genes: 1624__SBML_DOTNSBML_DOT__peg_._974 or 1624__SBML_DOTNSBML_DOT__peg_._976 or 1624__SBML_DOTNSBML_DOT__peg_._975 or (1624__SBML_DOTNSBML_DOT__peg_._1895 or 1624__SBML_DOTNSBML_DOT__peg_._978 or 1624__SBML_DOTNSBML_DOT__peg_._991)

8. salicin transport via PEP:Pyr PTS
   Phosphoenolpyruvate [cytosol] + Salicin [extracellular] <=> Pyruvate [cytosol] + Salicin-6P [cytosol]
   Genes: 1624__SBML_DOTNSBML_DOT__peg_._1408

9. D-glucosamine transport via PEP:Pyr PTS
   Phosphoenolpyruvate [cytosol] + GLUM [extracellular] <=> Pyruvate [cytosol] + D-Glucosamine phosphate [cytosol]
   Genes: 1624__SBML_DOTNSBML_DOT__peg_._1408

10. D-fructose transport via PEP:Pyr PTS
   Phosphoenolpyruvate [cytosol] + D-Fructose [extracellular] <=> Pyruvate [cytosol] + D-fructose-1-phosphate [cytosol]
   Genes: 1624__SBML_DOTNSBML_DOT__peg_._1029 and 1624__SBML_DOTNSBML_DOT__peg_._1029 and 1624__SBML_DOTNSBML_DOT__peg_._1029 and 1624__SBML_DOTNSBML_DOT__peg_._1408

11. mannitol transport via PEP:Pyr PTS
   Phosphoenolpyruvate [cytosol] + D-Mannitol [extracellular] <=> Pyruvate [cytosol] + D-mannitol-1-phosphate [cytosol]
   Genes: 1624__SBML_DOTNSBML_DOT__peg_._1408 and 1624__SBML_DOTNSBML_DOT__peg_._512 and 1624__SBML_DOTNSBML_DOT__peg_._513 and 1624__SBML_DOTNSBML_DOT__peg_._513

12. maltose transport via PEP:Pyr PTS
   Phosphoenolpyruvate [cytosol] + Maltose [extracellular] <=> Pyruvate [cytosol] + maltose-6-phosphate [cytosol]
   Genes: 1624__SBML_DOTNSBML_DOT__peg_._1408

13. sucrose transport via PEP:Pyr PTS
   Phosphoenolpyruvate [cytosol] + Sucrose [extracellular] <=> Pyruvate [cytosol] + 6-Phosphosucrose [cytosol]
   Genes: 1624__SBML_DOTNSBML_DOT__peg_._1408 and 1624__SBML_DOTNSBML_DOT__peg_._656 and 1624__SBML_DOTNSBML_DOT__peg_._656

14. Galactitol transport via PEP:Pyr PTS
   Phosphoenolpyruvate [cytosol] + Dulcose [extracellular] <=> Pyruvate [cytosol] + Galactitol 1-phosphate [cytosol]
   Genes: (1624__SBML_DOTNSBML_DOT__peg_._1500 or 1624__SBML_DOTNSBML_DOT__peg_._592) and 1624__SBML_DOTNSBML_DOT__peg_._1408 and 1624__SBML_DOTNSBML_DOT__peg_._590 and 1624__SBML_DOTNSBML_DOT__peg_._591

15. N-Acetyl-D-glucosamine transport via PEP:Pyr PTS
   Phosphoenolpyruvate [cytosol] + N-Acetyl-D-glucosamine [extracellular] <=> Pyruvate [cytosol] + N-Acetyl-D-glucosamine 6-phosphate [cytosol]
   Genes: 1624__SBML_DOTNSBML_DOT__peg_._1408

16. arbutin transport via PEP:Pyr PTS
   Phosphoenolpyruvate [cytosol] + Ursin [extracellular] <=> Pyruvate [cytosol] + Arbutin-6P [cytosol]
   Genes: 1624__SBML_DOTNSBML_DOT__peg_._1408

17. D-sorbitol transport via PEP:Pyr PTS
   Phosphoenolpyruvate [cytosol] + Sorbitol [extracellular] <=> Pyruvate [cytosol] + Sorbitol 6-phosphate [cytosol]
   Genes: (1624__SBML_DOTNSBML_DOT__peg_._1882 or 1624__SBML_DOTNSBML_DOT__peg_._773) and 1624__SBML_DOTNSBML_DOT__peg_._1408 and 1624__SBML_DOTNSBML_DOT__peg_._1880

18. D-mannose transport via PEP:Pyr PTS
   Phosphoenolpyruvate [cytosol] + D-Mannose [extracellular] <=> Pyruvate [cytosol] + D-mannose-6-phosphate [cytosol]
   Genes: (1624__SBML_DOTNSBML_DOT__peg_._1436 or 1624__SBML_DOTNSBML_DOT__peg_._631) or ((1624__SBML_DOTNSBML_DOT__peg_._1434 or 1624__SBML_DOTNSBML_DOT__peg_._633) and (1624__SBML_DOTNSBML_DOT__peg_._1434 or 1624__SBML_DOTNSBML_DOT__peg_._633) and (1624__SBML_DOTNSBML_DOT__peg_._1435 or 1624__SBML_DOTNSBML_DOT__peg_._632) and 1624__SBML_DOTNSBML_DOT__peg_._1408)

19. D-glucose transport via PEP:Pyr PTS
   D-Glucose [extracellular] + Phosphoenolpyruvate [cytosol] <=> Pyruvate [cytosol] + D-glucose-6-phosphate [cytosol]
   Genes: 1624__SBML_DOTNSBML_DOT__peg_._1408

20. trehalose transport via PEP:Pyr PTS
   Phosphoenolpyruvate [cytosol] + TRHL [extracellular] <=> Pyruvate [cytosol] + Trehalose 6-phosphate [cytosol]
   Genes: 1624__SBML_DOTNSBML_DOT__peg_._1408 and 1624__SBML_DOTNSBML_DOT__peg_._30 and 1624__SBML_DOTNSBML_DOT__peg_._30

21. cellobiose transport via PEP:Pyr PTS
   Phosphoenolpyruvate [cytosol] + CELB [extracellular] <=> Pyruvate [cytosol] + cellobiose 6-phoshate [cytosol]
   Genes: 1624__SBML_DOTNSBML_DOT__peg_._1797

22. Cadmium-translocating P-type ATPase, EC 3.6.3.3, 3.6.3.46, 3.A.3.-.-
   H2O [cytosol] + ATP [cytosol] + Cd2+ [cytosol] => ADP [cytosol] + Phosphate [cytosol] + H+ [cytosol] + Cd2+ [extracellular]
   Genes: 1624__SBML_DOTNSBML_DOT__peg_._1033 or 1624__SBML_DOTNSBML_DOT__peg_._535

23. H2Ot5
   H2O [cytosol] => H2O [extracellular]

24. Na+/glutamate symport
   L-Glutamate [extracellular] + Na+ [extracellular] <=> L-Glutamate [cytosol] + Na+ [cytosol]
   Genes: 1624__SBML_DOTNSBML_DOT__peg_._770

25. glycerol-3-phosphate transport in via proton symport
   H+ [extracellular] + Glycerol-3-phosphate [extracellular] <=> H+ [cytosol] + Glycerol-3-phosphate [cytosol]
   Genes: 1624__SBML_DOTNSBML_DOT__peg_._1139

26. oligopeptide-transporting ATPase, EC 3.6.3.23, 3.A.1.5.-
   H2O [cytosol] + ATP [cytosol] + Cys-Gly [extracellular] => ADP [cytosol] + Phosphate [cytosol] + H+ [cytosol] + Cys-Gly [cytosol]
   Genes: 1624__SBML_DOTNSBML_DOT__peg_._974 or 1624__SBML_DOTNSBML_DOT__peg_._976 or 1624__SBML_DOTNSBML_DOT__peg_._975 or (1624__SBML_DOTNSBML_DOT__peg_._1895 or 1624__SBML_DOTNSBML_DOT__peg_._978 or 1624__SBML_DOTNSBML_DOT__peg_._991)

27. Ammonia transport via diffusion
   NH3 [extracellular] <=> NH3 [cytosol]
   Genes: 1624__SBML_DOTNSBML_DOT__peg_._222

28. oligopeptide-transporting ATPase, EC 3.6.3.23, 3.A.1.5.-
   H2O [cytosol] + ATP [cytosol] + Gly-Met [extracellular] => ADP [cytosol] + Phosphate [cytosol] + H+ [cytosol] + Gly-Met [cytosol]
   Genes: 1624__SBML_DOTNSBML_DOT__peg_._974 or 1624__SBML_DOTNSBML_DOT__peg_._976 or 1624__SBML_DOTNSBML_DOT__peg_._975 or (1624__SBML_DOTNSBML_DOT__peg_._1895 or 1624__SBML_DOTNSBML_DOT__peg_._978 or 1624__SBML_DOTNSBML_DOT__peg_._991)

29. phosphate-transporting ATPase, EC 3.6.3.27, 3.A.1.7.-, 7.3.2.1
   H2O [cytosol] + ATP [cytosol] + Phosphate [extracellular] <=> ADP [cytosol] + 2 Phosphate [cytosol] + H+ [cytosol]
   Genes: (1624__SBML_DOTNSBML_DOT__peg_._1376 or 1624__SBML_DOTNSBML_DOT__peg_._1377) and 1624__SBML_DOTNSBML_DOT__peg_._1373 and 1624__SBML_DOTNSBML_DOT__peg_._1374 and 1624__SBML_DOTNSBML_DOT__peg_._1375

30. nonpolar-amino-acid-transporting ATPase, EC 3.6.3.22
   H2O [cytosol] + ATP [cytosol] + L-Methionine [extracellular] => ADP [cytosol] + Phosphate [cytosol] + L-Methionine [cytosol] + H+ [cytosol]
   Genes: 1624__SBML_DOTNSBML_DOT__peg_._1012 and 1624__SBML_DOTNSBML_DOT__peg_._1013

31. cytochrome oxidase bo3 (ubiquinol-8: 2.5 protons)
   0.5 O2 [cytosol] + 2.5 H+ [cytosol] + Ubiquinol-8 [cytosol] => H2O [cytosol] + 2.5 H+ [extracellular] + Ubiquinone-8 [cytosol]
   Genes: 1624__SBML_DOTNSBML_DOT__peg_._327 and 1624__SBML_DOTNSBML_DOT__peg_._328

32. zinc transport via ABC system, EC 3.A.1.15.-, 7.2.2.s
   H2O [cytosol] + ATP [cytosol] + Zn2+ [extracellular] => ADP [cytosol] + Phosphate [cytosol] + Zn2+ [cytosol] + H+ [cytosol]
   Genes: 1624__SBML_DOTNSBML_DOT__peg_._1999

33. oligopeptide-transporting ATPase, EC 3.6.3.23, 3.A.1.5.-
   H2O [cytosol] + ATP [cytosol] + ala-L-asp-L [extracellular] => ADP [cytosol] + Phosphate [cytosol] + H+ [cytosol] + ala-L-asp-L [cytosol]
   Genes: 1624__SBML_DOTNSBML_DOT__peg_._974 or 1624__SBML_DOTNSBML_DOT__peg_._976 or 1624__SBML_DOTNSBML_DOT__peg_._975 or (1624__SBML_DOTNSBML_DOT__peg_._1895 or 1624__SBML_DOTNSBML_DOT__peg_._978 or 1624__SBML_DOTNSBML_DOT__peg_._991)

34. NADH dehydrogenase (demethylmenaquinone-8 & 2.8 protons), EC 1.6.5.3
   NADH [cytosol] + 3.8 H+ [cytosol] + 2-Demethylmenaquinone 8 [cytosol] <=> NAD [cytosol] + 2.8 H+ [extracellular] + 2-Demethylmenaquinol 8 [cytosol]
   Genes: 1624__SBML_DOTNSBML_DOT__peg_._521

35. Gly-Phe ABC transporters, EC 3.A.1.5.-
   H2O [cytosol] + ATP [cytosol] + Gly-Phe [extracellular] => ADP [cytosol] + Phosphate [cytosol] + H+ [cytosol] + Gly-Phe [cytosol]
   Genes: 1624__SBML_DOTNSBML_DOT__peg_._974 or 1624__SBML_DOTNSBML_DOT__peg_._976 or 1624__SBML_DOTNSBML_DOT__peg_._975 or (1624__SBML_DOTNSBML_DOT__peg_._1895 or 1624__SBML_DOTNSBML_DOT__peg_._978 or 1624__SBML_DOTNSBML_DOT__peg_._991)

36. D-serine transport via proton symport, EC 2.A.3.1.-
   H+ [extracellular] + D-Serine [extracellular] <=> H+ [cytosol] + D-Serine [cytosol]
   Genes: 1624__SBML_DOTNSBML_DOT__peg_._1385

37. SERt2, EC 2.A.42.-.-
   L-Serine [extracellular] + H+ [extracellular] <=> L-Serine [cytosol] + H+ [cytosol]
   Genes: 1624__SBML_DOTNSBML_DOT__peg_._1385

38. D-methionine transport via ABC system, EC 7.4.2.j
   H2O [cytosol] + ATP [cytosol] + D-Methionine [extracellular] => ADP [cytosol] + Phosphate [cytosol] + H+ [cytosol] + D-Methionine [cytosol]
   Genes: 1624__SBML_DOTNSBML_DOT__peg_._1012 and 1624__SBML_DOTNSBML_DOT__peg_._1013

39. Gly-Cys ABC transporters, EC 3.A.1.5.-
   H2O [cytosol] + ATP [cytosol] + Gly-Cys [extracellular] => ADP [cytosol] + Phosphate [cytosol] + H+ [cytosol] + Gly-Cys [cytosol]
   Genes: 1624__SBML_DOTNSBML_DOT__peg_._974 or 1624__SBML_DOTNSBML_DOT__peg_._976 or 1624__SBML_DOTNSBML_DOT__peg_._975 or (1624__SBML_DOTNSBML_DOT__peg_._1895 or 1624__SBML_DOTNSBML_DOT__peg_._978 or 1624__SBML_DOTNSBML_DOT__peg_._991)

40. Xanthine ion-coupled transport, EC 2.A.40.-.-
   H+ [extracellular] + XAN [extracellular] <=> H+ [cytosol] + XAN [cytosol]
   Genes: 1624__SBML_DOTNSBML_DOT__peg_._467

41. NADH dehydrogenase (ubiquinone-8 & 3.5 protons), EC 1.6.5.3
   NADH [cytosol] + 4.5 H+ [cytosol] + Ubiquinone-8 [cytosol] <=> NAD [cytosol] + 3.5 H+ [extracellular] + Ubiquinol-8 [cytosol]
   Genes: 1624__SBML_DOTNSBML_DOT__peg_._521

42. oligopeptide-transporting ATPase, EC 3.6.3.23, 3.A.1.5.-
   H2O [cytosol] + ATP [cytosol] + Gly-Gln [extracellular] => ADP [cytosol] + Phosphate [cytosol] + H+ [cytosol] + Gly-Gln [cytosol]
   Genes: 1624__SBML_DOTNSBML_DOT__peg_._974 or 1624__SBML_DOTNSBML_DOT__peg_._976 or 1624__SBML_DOTNSBML_DOT__peg_._975 or (1624__SBML_DOTNSBML_DOT__peg_._1895 or 1624__SBML_DOTNSBML_DOT__peg_._978 or 1624__SBML_DOTNSBML_DOT__peg_._991)

43. riboflavin transport in via proton symport
   H+ [extracellular] + Riboflavin [extracellular] <=> H+ [cytosol] + Riboflavin [cytosol]
   Genes: 1624__SBML_DOTNSBML_DOT__peg_._1783

44. D-alanine transport via proton symport, EC 2.A.3.1.-
   H+ [extracellular] + D-Alanine [extracellular] <=> H+ [cytosol] + D-Alanine [cytosol]
   Genes: 1624__SBML_DOTNSBML_DOT__peg_._1385 or 1624__SBML_DOTNSBML_DOT__peg_._1385

45. Na+/malate symporter
   L-Malate [extracellular] + Na+ [extracellular] <=> L-Malate [cytosol] + Na+ [cytosol]
   Genes: 1624__SBML_DOTNSBML_DOT__peg_._1327

46. Maltose permease MAL31, EC 2.A.56.-.-
   H+ [extracellular] + L-Malate [extracellular] <=> H+ [cytosol] + L-Malate [cytosol]
   Genes: 1624__SBML_DOTNSBML_DOT__peg_._1327

47. L-lysine reversible transport via proton symport
   L-Lysine [extracellular] + H+ [extracellular] <=> L-Lysine [cytosol] + H+ [cytosol]
   Genes: 1624__SBML_DOTNSBML_DOT__peg_._1334

48. Gly-Try ABC transporters, EC 3.A.1.5.-
   H2O [cytosol] + ATP [cytosol] + Gly-Tyr [extracellular] => ADP [cytosol] + Phosphate [cytosol] + H+ [cytosol] + Gly-Tyr [cytosol]
   Genes: 1624__SBML_DOTNSBML_DOT__peg_._974 or 1624__SBML_DOTNSBML_DOT__peg_._976 or 1624__SBML_DOTNSBML_DOT__peg_._975 or (1624__SBML_DOTNSBML_DOT__peg_._1895 or 1624__SBML_DOTNSBML_DOT__peg_._978 or 1624__SBML_DOTNSBML_DOT__peg_._991)

49. ATP phosphohydrolase (ferric-ion-transporting), EC 3.6.3.30, 7.2.2.e
   H2O [cytosol] + ATP [cytosol] + fe3 [extracellular] => ADP [cytosol] + Phosphate [cytosol] + H+ [cytosol] + fe3 [cytosol]

50. Proton sodium antiport
   H+ [cytosol] + Na+ [extracellular] <=> H+ [extracellular] + Na+ [cytosol]
   Genes: 1624__SBML_DOTNSBML_DOT__peg_._3 or 1624__SBML_DOTNSBML_DOT__peg_._524 or (1624__SBML_DOTNSBML_DOT__peg_._1789 and 1624__SBML_DOTNSBML_DOT__peg_._524)

51. manganese transport in via proton symport, EC 2.A.55.-.-
   Mn2+ [extracellular] + H+ [extracellular] => Mn2+ [cytosol] + H+ [cytosol]
   Genes: 1624__SBML_DOTNSBML_DOT__peg_._1803

52. cobalt transport in/out via permease (no H+)
   Co2+ [cytosol] <=> Co2+ [extracellular]
   Genes: 1624__SBML_DOTNSBML_DOT__peg_._908

53. L-methionine S-oxide transport via ABC system
   H2O [cytosol] + ATP [cytosol] + L-Methionine S-oxide [extracellular] => ADP [cytosol] + Phosphate [cytosol] + H+ [cytosol] + L-Methionine S-oxide [cytosol]
   Genes: 1624__SBML_DOTNSBML_DOT__peg_._1012 and 1624__SBML_DOTNSBML_DOT__peg_._1013

54. Transport of a-ketoglutarate, extracellular, EC 2.A.1.6.-
   2-Oxoglutarate [extracellular] + H+ [extracellular] <=> 2-Oxoglutarate [cytosol] + H+ [cytosol]
   Genes: 1624__SBML_DOTNSBML_DOT__peg_._1327

55. Mercury (Hg+2) ABC transporter
   H2O [cytosol] + ATP [cytosol] + Hg2+ [cytosol] => ADP [cytosol] + Phosphate [cytosol] + H+ [cytosol] + Hg2+ [extracellular]
   Genes: 1624__SBML_DOTNSBML_DOT__peg_._1033 or 1624__SBML_DOTNSBML_DOT__peg_._535

56. oligopeptide-transporting ATPase, EC 3.6.3.23, 3.A.1.5.-
   H2O [cytosol] + ATP [cytosol] + Ala-Leu [extracellular] => ADP [cytosol] + Phosphate [cytosol] + H+ [cytosol] + Ala-Leu [cytosol]
   Genes: 1624__SBML_DOTNSBML_DOT__peg_._974 or 1624__SBML_DOTNSBML_DOT__peg_._976 or 1624__SBML_DOTNSBML_DOT__peg_._975 or (1624__SBML_DOTNSBML_DOT__peg_._1895 or 1624__SBML_DOTNSBML_DOT__peg_._978 or 1624__SBML_DOTNSBML_DOT__peg_._991)

57. oligopeptide-transporting ATPase, EC 3.6.3.23
   H2O [cytosol] + ATP [cytosol] + gly-asp-L [extracellular] => ADP [cytosol] + Phosphate [cytosol] + H+ [cytosol] + gly-asp-L [cytosol]
   Genes: 1624__SBML_DOTNSBML_DOT__peg_._974 or 1624__SBML_DOTNSBML_DOT__peg_._976 or 1624__SBML_DOTNSBML_DOT__peg_._975 or (1624__SBML_DOTNSBML_DOT__peg_._1895 or 1624__SBML_DOTNSBML_DOT__peg_._978 or 1624__SBML_DOTNSBML_DOT__peg_._991)

58. Hypoxanthine ion-coupled transport
   H+ [extracellular] + HYXN [extracellular] <=> H+ [cytosol] + HYXN [cytosol]
   Genes: 1624__SBML_DOTNSBML_DOT__peg_._937

59. Dipeptide transport via ABC system (gly-pro-L), EC 3.A.1.5.-
   H2O [cytosol] + ATP [cytosol] + gly-pro-L [extracellular] => ADP [cytosol] + Phosphate [cytosol] + H+ [cytosol] + gly-pro-L [cytosol]
   Genes: 1624__SBML_DOTNSBML_DOT__peg_._974 or 1624__SBML_DOTNSBML_DOT__peg_._976 or 1624__SBML_DOTNSBML_DOT__peg_._975 or (1624__SBML_DOTNSBML_DOT__peg_._1895 or 1624__SBML_DOTNSBML_DOT__peg_._978 or 1624__SBML_DOTNSBML_DOT__peg_._991)

60. Gly-Leu ABC transporters, EC 3.A.1.5.-
   H2O [cytosol] + ATP [cytosol] + Gly-Leu [extracellular] => ADP [cytosol] + Phosphate [cytosol] + H+ [cytosol] + Gly-Leu [cytosol]
   Genes: 1624__SBML_DOTNSBML_DOT__peg_._974 or 1624__SBML_DOTNSBML_DOT__peg_._976 or 1624__SBML_DOTNSBML_DOT__peg_._975 or (1624__SBML_DOTNSBML_DOT__peg_._1895 or 1624__SBML_DOTNSBML_DOT__peg_._978 or 1624__SBML_DOTNSBML_DOT__peg_._991)

61. Biotin ABC transporter
   H2O [cytosol] + ATP [cytosol] + BIOT [extracellular] => ADP [cytosol] + Phosphate [cytosol] + H+ [cytosol] + BIOT [cytosol]
   Genes: 1624__SBML_DOTNSBML_DOT__peg_._648

62. O2 transport via diffusion
   O2 [extracellular] <=> O2 [cytosol]

63. Dipeptide transport via ABC system (gly-glu)
   H2O [cytosol] + ATP [cytosol] + gly-glu-L [extracellular] => ADP [cytosol] + Phosphate [cytosol] + H+ [cytosol] + gly-glu-L [cytosol]
   Genes: 1624__SBML_DOTNSBML_DOT__peg_._974 or 1624__SBML_DOTNSBML_DOT__peg_._976 or 1624__SBML_DOTNSBML_DOT__peg_._975 or (1624__SBML_DOTNSBML_DOT__peg_._1895 or 1624__SBML_DOTNSBML_DOT__peg_._978 or 1624__SBML_DOTNSBML_DOT__peg_._991)

64. oligopeptide-transporting ATPase, EC 3.6.3.23, 3.A.1.5.-
   H2O [cytosol] + ATP [cytosol] + Ala-Gln [extracellular] => ADP [cytosol] + Phosphate [cytosol] + H+ [cytosol] + Ala-Gln [cytosol]
   Genes: 1624__SBML_DOTNSBML_DOT__peg_._974 or 1624__SBML_DOTNSBML_DOT__peg_._976 or 1624__SBML_DOTNSBML_DOT__peg_._975 or (1624__SBML_DOTNSBML_DOT__peg_._1895 or 1624__SBML_DOTNSBML_DOT__peg_._978 or 1624__SBML_DOTNSBML_DOT__peg_._991)

65. Uracil permease, EC 2.A.40.-.-
   H+ [extracellular] + Uracil [extracellular] <=> H+ [cytosol] + Uracil [cytosol]
   Genes: 1624__SBML_DOTNSBML_DOT__peg_._1527

66. Dipeptide transport via ABC system (met-ala), EC 3.A.1.5.-
   H2O [cytosol] + ATP [cytosol] + met-L-ala-L [extracellular] => ADP [cytosol] + Phosphate [cytosol] + H+ [cytosol] + met-L-ala-L [cytosol]
   Genes: 1624__SBML_DOTNSBML_DOT__peg_._974 or 1624__SBML_DOTNSBML_DOT__peg_._976 or 1624__SBML_DOTNSBML_DOT__peg_._975 or (1624__SBML_DOTNSBML_DOT__peg_._1895 or 1624__SBML_DOTNSBML_DOT__peg_._978 or 1624__SBML_DOTNSBML_DOT__peg_._991)

67. Dipeptide transport via ABC system (gly-asn), EC 3.A.1.5.-
   H2O [cytosol] + ATP [cytosol] + gly-asn-L [extracellular] => ADP [cytosol] + Phosphate [cytosol] + H+ [cytosol] + gly-asn-L [cytosol]
   Genes: 1624__SBML_DOTNSBML_DOT__peg_._974 or 1624__SBML_DOTNSBML_DOT__peg_._976 or 1624__SBML_DOTNSBML_DOT__peg_._975 or (1624__SBML_DOTNSBML_DOT__peg_._1895 or 1624__SBML_DOTNSBML_DOT__peg_._978 or 1624__SBML_DOTNSBML_DOT__peg_._991)

68. Potassium uptake, EC 1.A.1.-.-
   K+ [extracellular] <=> K+ [cytosol]
   Genes: 1624__SBML_DOTNSBML_DOT__peg_._674

69. oligopeptide-transporting ATPase, EC 3.6.3.23, 3.A.1.5.-
   H2O [cytosol] + ATP [cytosol] + Ala-His [extracellular] => ADP [cytosol] + Phosphate [cytosol] + H+ [cytosol] + Ala-His [cytosol]
   Genes: 1624__SBML_DOTNSBML_DOT__peg_._974 or 1624__SBML_DOTNSBML_DOT__peg_._976 or 1624__SBML_DOTNSBML_DOT__peg_._975 or (1624__SBML_DOTNSBML_DOT__peg_._1895 or 1624__SBML_DOTNSBML_DOT__peg_._978 or 1624__SBML_DOTNSBML_DOT__peg_._991)

70. CO2 transporter via diffusion
   CO2 [extracellular] <=> CO2 [cytosol]

71. ATP-dependent permease AUS1
   Lanosterol [extracellular] => Lanosterol [cytosol]

72. calcium transport in/out via proton antiporter, EC 2.A.19.-.-
   Ca2+ [extracellular] + H+ [cytosol] => Ca2+ [cytosol] + H+ [extracellular]

73. L-tryptophan transport in via proton symport, EC 2.A.3.1.-
   L-Tryptophan [extracellular] + H+ [extracellular] => L-Tryptophan [cytosol] + H+ [cytosol]

74. Thiamine transporter
   H+ [extracellular] + Thiamin [extracellular] => H+ [cytosol] + Thiamin [cytosol]

75. L-valine transport in via proton symport
   H+ [extracellular] + L-Valine [extracellular] => H+ [cytosol] + L-Valine [cytosol]

76. Menaquinone transport
   Menaquinone 7 [extracellular] => Menaquinone 7 [cytosol]

77. Pantothenate sodium symporter
   PAN [extracellular] + Na+ [extracellular] => PAN [cytosol] + Na+ [cytosol]

78. folate transport via proton simport
   H+ [extracellular] + Folate [extracellular] => H+ [cytosol] + Folate [cytosol]

79. NMN permease
   Nicotinamide ribonucleotide [extracellular] => Nicotinamide ribonucleotide [cytosol]

80. Branched chain amino acid:H+ symporter (Isoleucine)
   H+ [extracellular] + L-Isoleucine [extracellular] => H+ [cytosol] + L-Isoleucine [cytosol]

81. chlorideion transport out via diffusion
   Cl- [extracellular] => Cl- [cytosol]

82. sulfate transport in via proton symport, EC 2.A.53.-.-
   Sulfate [extracellular] + H+ [extracellular] => Sulfate [cytosol] + H+ [cytosol]

83. Octadecanoate transport via proton symport
   H+ [extracellular] + ocdca [extracellular] => H+ [cytosol] + ocdca [cytosol]

84. spermidine transport via ABC system, EC 3.6.3.31
   H2O [cytosol] + ATP [cytosol] + Spermidine [extracellular] => ADP [cytosol] + Phosphate [cytosol] + H+ [cytosol] + Spermidine [cytosol]

85. Heme transport via ABC system
   H2O [cytosol] + ATP [cytosol] + Heme [extracellular] => ADP [cytosol] + Phosphate [cytosol] + Heme [cytosol] + H+ [cytosol]

86. Copper transport via ABC system
   H2O [cytosol] + ATP [cytosol] + Cu2+ [extracellular] => ADP [cytosol] + Phosphate [cytosol] + Cu2+ [cytosol] + H+ [cytosol]
   Genes: 1624__SBML_DOTNSBML_DOT__peg_._1033 or 1624__SBML_DOTNSBML_DOT__peg_._440 or 1624__SBML_DOTNSBML_DOT__peg_._535 or 1624__SBML_DOTNSBML_DOT__peg_._983

87. Copper-transporting ATPase, EC 3.6.3.-, 3.6.3.4, 3.A.3.-.-
   H2O [cytosol] + ATP [cytosol] + Cu2+ [cytosol] => ADP [cytosol] + Phosphate [cytosol] + Cu2+ [extracellular] + H+ [cytosol]
   Genes: 1624__SBML_DOTNSBML_DOT__peg_._1033 or 1624__SBML_DOTNSBML_DOT__peg_._440 or 1624__SBML_DOTNSBML_DOT__peg_._535 or 1624__SBML_DOTNSBML_DOT__peg_._983

88. NADH dehydrogenase (menaquinone-8 & 2 protons), EC 1.6.5.3
   NADH [cytosol] + 3 H+ [cytosol] + Menaquinone 8 [cytosol] => NAD [cytosol] + 2 H+ [extracellular] + Menaquinol 8 [cytosol]
   Genes: 1624__SBML_DOTNSBML_DOT__peg_._521

89. cytochrome oxidase bd (menaquinol-8: 2 protons)
   0.5 O2 [cytosol] + 2 H+ [cytosol] + Menaquinol 8 [cytosol] => H2O [cytosol] + 2 H+ [extracellular] + Menaquinone 8 [cytosol]
   Genes: 1624__SBML_DOTNSBML_DOT__peg_._328 or 1624__SBML_DOTNSBML_DOT__peg_._327

90. Mg2+-importing ATPase, EC 3.6.3.2, 7.2.2.m
   H2O [cytosol] + ATP [cytosol] + Mg [extracellular] => ADP [cytosol] + Phosphate [cytosol] + H+ [cytosol] + Mg [cytosol]

91. magnesium transport in/out via permease (no H+), EC 1.A.35.-.-
   Mg [cytosol] <=> Mg [extracellular]
   Genes: 1624__SBML_DOTNSBML_DOT__peg_._908